AGORA2 Lactobacillus casei 12A: Biotin metabolism
Organism: Lactobacillus casei 12A
3 reactions and 7 genes.
Reactions are grouped by the subsystem they have in other AGORA2 strains.

- Biotin amide + H2O <=> Biotin + Ammonium in the cytoplasm. Biotin-amide amidohydrolase, encoded by WP_003566065.1 or WP_003567712.1 or P258_RS0100450 or P258_RS0114170.
- Holocarboxylase (biotin covalent bound to Lys residue of apoC) + ATP + Bicarbonate => ADP + Carboxybiotin-carboxyl-carrier protein + H+ + phosphate in the cytoplasm. biotin-carboxyl-carrier-protein:carbon-dioxide ligase (ADP-forming), encoded by (P258_RS0106450 and unknown genes and P258_RS0106460) or WP_003565988.1.
- Biocytin + H2O => Biotin + L-lysine in the cytoplasm. Biotinidase (Biotin) (EC 3.5.1.12), encoded by P258_RS0114170 or WP_003566065.1 or WP_003567712.1 or P258_RS0100450.